PR_BF_Cellulose (itsamit/BovineGut): long-chain fatty acid activation
Organism: an organism or community that the file does not name
4 reactions and 11 genes.
The model file names no subsystems; reactions are grouped by the subsystem or pathway that their identifiers have in BiGG, VMH, KEGG or MetaCyc, so a group may be only a fragment of its pathway.

1. acyl coenzyme A ligase (rxn09449_c0bf), EC 6.2.1.3
   ATP + CoA + ocdca -> PPi + AMP + H+ + strcoa  (c0bf)
   Genes: fig|6666666.1032887.peg.3897 or fig|6666666.1032887.peg.417 or fig|6666666.1032887.peg.946 or fig|6666666.1032887.peg.2211 or fig|6666666.1032887.peg.1864 or fig|6666666.1032887.peg.2685 or fig|6666666.1032887.peg.2932

2. acyl coenzyme A ligase (rxn05736_c0bf), EC 6.2.1.3
   ATP + CoA + Myristic acid -> PPi + AMP + H+ + Myristoyl-CoA  (c0bf)
   Genes: fig|6666666.1032887.peg.2932 or fig|6666666.1032887.peg.2685 or fig|6666666.1032887.peg.1864 or fig|6666666.1032887.peg.2211 or fig|6666666.1032887.peg.946 or fig|6666666.1032887.peg.417 or fig|6666666.1032887.peg.3897

3. acyl coenzyme A ligase (rxn09449_c0pr), EC 6.2.1.3
   ATP + CoA + ocdca -> PPi + AMP + H+ + strcoa  (c0pr)
   Genes: fig|6666666.670881.peg.481 or fig|6666666.670881.peg.1372 or fig|6666666.670881.peg.2608 or fig|6666666.670881.peg.1371

4. acyl coenzyme A ligase (rxn05736_c0pr), EC 6.2.1.3
   Myristic acid + ATP + CoA -> PPi + AMP + H+ + Myristoyl-CoA  (c0pr)
   Genes: fig|6666666.670881.peg.2608 or fig|6666666.670881.peg.1371 or fig|6666666.670881.peg.1372 or fig|6666666.670881.peg.481

Genes: fig|6666666.1032887.peg.3897, fig|6666666.1032887.peg.417, fig|6666666.1032887.peg.946, fig|6666666.1032887.peg.2211, fig|6666666.1032887.peg.1864, fig|6666666.1032887.peg.2685, fig|6666666.1032887.peg.2932, fig|6666666.670881.peg.481, fig|6666666.670881.peg.1372, fig|6666666.670881.peg.2608, fig|6666666.670881.peg.1371